iSFxv_1172 (pascalaldo/bigg_models_data): genome-scale metabolic model of an organism or community that the file does not name
File iSFxv_1172.xml in the GitHub repository pascalaldo/bigg_models_data.

The model has 2640 reactions, 1919 metabolites and 1171 genes. Metabolites by compartment: cytosol 1062, periplasm 472, extracellular space 385.
The model file names no subsystems; reactions are grouped by the subsystem or pathway that their identifiers have in BiGG, VMH, KEGG or MetaCyc, so a group may be only a fragment of its pathway.

Subsystems (reactions, genes):
- Transport, Inner Membrane: 312, 191
- Transport, Outer Membrane Porin: 287, 6
- Glycerophospholipid metabolism: 247, 25
- Exchange and demand reactions: 220, 0
- Cofactor and Prosthetic Group Biosynthesis: 217, 171
- Exchange/demand reaction: 173, 0
- Alternate Carbon Metabolism: 152, 130
- Nucleotide Salvage Pathway: 137, 74
- Cell Envelope Biosynthesis: 132, 50
- Inorganic Ion Transport and Metabolism: 114, 67
- Lipopolysaccharide Biosynthesis / Recycling: 59, 46
- Membrane Lipid Metabolism: 49, 14
- Transport, Outer Membrane: 45, 22
- Oxidative Phosphorylation: 41, 65
- Arginine and proline metabolism: 40, 38
- Murein Recycling: 38, 29
- Transport: 26, 28
- Purine and Pyrimidine Biosynthesis: 25, 22
- tRNA charging: 22, 23
- Tyrosine, Tryptophan, and Phenylalanine Metabolism: 22, 23
- Glycolysis / Gluconeogenesis: 22, 31
- Reactions with no subsystem: 19, 24
- Threonine and Lysine Metabolism: 16, 16
- Valine, leucine, and isoleucine metabolism: 15, 14
- Murein Biosynthesis: 15, 8
- Cysteine Metabolism: 14, 23
- Methionine Metabolism: 14, 13
- Glycine and Serine Metabolism: 14, 14
- Citric Acid Cycle: 12, 20
- Pentose phosphate pathway: 12, 12
- Histidine metabolism: 10, 9
- Nitrogen metabolism: 10, 14
- Pyruvate metabolism: 9, 18
- Alanine and Aspartate Metabolism: 9, 12
- Folate Metabolism: 9, 10
- Methylglyoxal Metabolism: 8, 7
- 4 hydroxyphenylacetate catabolism: 8, 8
- Anaplerotic Reactions: 7, 8
- Transport, periplasmatic: 6, 1
- Glutamate metabolism: 6, 10
- Glyoxylate Metabolism: 4, 3
- Alternate Carbon source: 4, 6
- Aromatic Acid Breakdown: 4, 8
- Alternate Carbon: 2, 1
- Biomass and maintenance functions: 2, 1
- ROS Detoxification: 2, 3
- Respiration: 2, 1
- Glycine, serine, alanine, and threonine metabolism: 2, 2
- Tyrosine metabolism: 2, 2
- Lysine metabolism: 2, 2
- penicillin breakdown: 2, 4
- Sulfite metabolism: 1, 1
- Iron uptake and metabolism: 1, 3
- Glutathione metabolism: 1, 1
- Butanoate metabolism: 1, 1
- Selenoamino acid metabolism: 1, 1
- Sulfur metabolism: 1, 2
- Cofactor and Prosthetic Group Metabolism: 1, 4
- Nucleotides and nucleic acids: 1, 0
- Fatty acid oxidation: 1, 1
- Translation: 1, 1
- Purine synthesis: 1, 1
- Tryptophan metabolism: 1, 1
- Transport, extracellular: 1, 0
- Benzoate degradation: 1, 1
- Other Amino Acid Metabolism: 1, 2
- Fructose and mannose metabolism: 1, 1
- Ubiquinone Biosynthesis: 1, 1
- Raffinose Metabolism: 1, 1
- Phenylalanine metabolism: 1, 1

Biomass reaction E. coli biomass objective function (iJO1366) - WT - with 53.95 GAM estimate: 0.000223 10-Formyltetrahydrofolate [cytosol] + 0.000223 2-Demethylmenaquinol 8 [cytosol] + 2.5e-05 [2Fe-2S] iron-sulfur cluster [cytosol] + 0.000248 [4Fe-4S] iron-sulfur cluster [cytosol] + 0.000223 5-Methyltetrahydrofolate [cytosol] + 0.000279 Acetyl-CoA [cytosol] + 0.000223 Adenosylcobalamin [cytosol] + 0.499149 L-Alanine [cytosol] + 0.000223 S-Adenosyl-L-methionine [cytosol] + 0.28742 L-Arginine [cytosol] + 0.234232 L-Asparagine [cytosol] + 0.234232 L-Aspartate [cytosol] + 54.12 ATP [cytosol] + 0.000116 bis-molybdopterin guanine dinucleotide [cytosol] + 2e-06 Biotin [cytosol] + 0.004952 Calcium [cytosol] + 0.000223 chorismate [cytosol] + 0.004952 Chloride [cytosol] + 0.002944 cardiolipin (tetrahexadecanoyl, n-C16:0) [periplasm] + 0.00229 cardiolipin (tetrahexadec-9-enoyl, n-C16:1) [periplasm] + 0.00118 cardiolipin (tetraoctadec-11-enoyl, n-C18:1) [periplasm] + 0.000168 Coenzyme A [cytosol] + 2.4e-05 Co2+ [cytosol] + 0.008151 core oligosaccharide lipid A [extracellular space] + 0.129799 CTP [cytosol] + 0.000674 Cu2+ [cytosol] + 0.088988 L-Cysteine [cytosol] + 0.024805 dATP [cytosol] + 0.025612 dCTP [cytosol] + 0.025612 dGTP [cytosol] + 0.024805 dTTP [cytosol] + 0.000223 Enterochelin [cytosol] + 0.000223 Flavin adenine dinucleotide oxidized [cytosol] + 0.006388 Fe2+ [cytosol] + 0.007428 Fe3+ [cytosol] + 0.255712 L-Glutamine [cytosol] + 0.255712 L-Glutamate [cytosol] + 0.595297 Glycine [cytosol] + 0.154187 Glycogen [cytosol] + 0.000223 Reduced glutathione [cytosol] + 0.209121 GTP [cytosol] + 48.7529 H2O [cytosol] + 0.000223 Heme O [cytosol] + 0.092056 L-Histidine [cytosol] + 0.282306 L-Isoleucine [cytosol] + 0.18569 potassium [cytosol] + 0.437778 L-Leucine [cytosol] + 3e-06 lipoate (protein bound) [cytosol] + 0.333448 L-Lysine [cytosol] + 3.1e-05 Malonyl-CoA [cytosol] + 0.149336 L-Methionine [cytosol] + 0.008253 magnesium [cytosol] + 0.000223 5,10-Methylenetetrahydrofolate [cytosol] + 0.000658 Mn2+ [cytosol] + 7e-06 Molybdate [cytosol] + 7e-06 molybdopterin cytosine dinucleotide [cytosol] + 7e-06 molybdopterin guanine dinucleotide [cytosol] + 0.000223 Menaquinol 8 [cytosol] + 0.001345 two linked disacharide tripeptide murein units (uncrosslinked, middle of chain) [periplasm] + 0.000605 two disacharide linked murein units, tripeptide crosslinked tetrapeptide (A2pm->D-ala) (middle of chain) [periplasm] + 0.005381 two linked disacharide tetrapeptide murein units (uncrosslinked, middle of chain) [periplasm] + 0.005448 two disacharide linked murein units, tetrapeptide corsslinked tetrapeptide (A2pm->D-ala) (middle of chain) [periplasm] + 0.000673 three disacharide linked murein units (tetrapeptide crosslinked tetrapeptide (A2pm->D-ala) & tetrapeptide corsslinked tetrapeptide (A2pm->D-ala)) (middle of chain) [periplasm] + 0.001787 Nicotinamide adenine dinucleotide [cytosol] + 4.5e-05 Nicotinamide adenine dinucleotide - reduced [cytosol] + 0.000112 Nicotinamide adenine dinucleotide phosphate [cytosol] + 0.000335 Nicotinamide adenine dinucleotide phosphate - reduced [cytosol] + 0.012379 Ammonium [cytosol] + 0.000307 nickel [cytosol] + 0.012366 phosphatidylethanolamine (dihexadecanoyl, n-C16:0) [cytosol] + 0.031798 phosphatidylethanolamine (dihexadecanoyl, n-C16:0) [periplasm] + 0.009618 phosphatidylethanolamine (dihexadec-9enoyl, n-C16:1) [cytosol] + 0.024732 phosphatidylethanolamine (dihexadec-9enoyl, n-C16:1) [periplasm] + 0.004957 phosphatidylethanolamine (dioctadec-11-enoyl, n-C18:1) [cytosol] + 0.012747 phosphatidylethanolamine (dioctadec-11-enoyl, n-C18:1) [periplasm] + 0.005707 Phosphatidylglycerol (dihexadecanoyl, n-C16:0) [cytosol] + 0.004892 Phosphatidylglycerol (dihexadecanoyl, n-C16:0) [periplasm] + 0.004439 Phosphatidylglycerol (dihexadec-9-enoyl, n-C16:1) [cytosol] + 0.003805 Phosphatidylglycerol (dihexadec-9-enoyl, n-C16:1) [periplasm] + 0.002288 Phosphatidylglycerol (dioctadec-11-enoyl, n-C18:1) [cytosol] + 0.001961 Phosphatidylglycerol (dioctadec-11-enoyl, n-C18:1) [periplasm] + 0.180021 L-Phenylalanine [cytosol] + 0.000223 Protoheme [cytosol] + 0.214798 L-Proline [cytosol] + 0.03327 Putrescine [cytosol] + 0.000223 Pyridoxal 5'-phosphate [cytosol] + 0.000223 Ubiquinol-8 [cytosol] + 0.000223 Riboflavin [cytosol] + 0.209684 L-Serine [cytosol] + 0.000223 Siroheme [cytosol] + 0.004126 Sulfate [cytosol] + 0.006744 Spermidine [cytosol] + 9.8e-05 Succinyl-CoA [cytosol] + 0.000223 5,6,7,8-Tetrahydrofolate [cytosol] + 0.000223 Thiamine diphosphate [cytosol] + 0.246506 L-Threonine [cytosol] + 0.055234 L-Tryptophan [cytosol] + 0.133993 L-Tyrosine [cytosol] + 5.5e-05 Undecaprenyl diphosphate [cytosol] + 0.140101 UTP [cytosol] + 0.411184 L-Valine [cytosol] + 0.000324 Zinc [cytosol] => 53.95 ADP [cytosol] + 53.95 H+ [cytosol] + 53.9459 Phosphate [cytosol] + 0.749831 Diphosphate [cytosol]

Biomass reaction E. coli biomass objective function (iJO1366) - core - with 53.95 GAM estimate: 0.000223 10-Formyltetrahydrofolate [cytosol] + 2.6e-05 [2Fe-2S] iron-sulfur cluster [cytosol] + 0.000223 2-Octaprenyl-6-hydroxyphenol [cytosol] + 0.00026 [4Fe-4S] iron-sulfur cluster [cytosol] + 0.513689 L-Alanine [cytosol] + 0.000223 S-Adenosyl-L-methionine [cytosol] + 0.295792 L-Arginine [cytosol] + 0.241055 L-Asparagine [cytosol] + 0.241055 L-Aspartate [cytosol] + 54.1248 ATP [cytosol] + 0.000122 bis-molybdopterin guanine dinucleotide [cytosol] + 2e-06 Biotin [cytosol] + 0.005205 Calcium [cytosol] + 0.005205 Chloride [cytosol] + 0.000576 Coenzyme A [cytosol] + 2.5e-05 Co2+ [cytosol] + 0.133508 CTP [cytosol] + 0.000709 Cu2+ [cytosol] + 0.09158 L-Cysteine [cytosol] + 0.026166 dATP [cytosol] + 0.027017 dCTP [cytosol] + 0.027017 dGTP [cytosol] + 0.026166 dTTP [cytosol] + 0.000223 Flavin adenine dinucleotide oxidized [cytosol] + 0.006715 Fe2+ [cytosol] + 0.007808 Fe3+ [cytosol] + 0.26316 L-Glutamine [cytosol] + 0.26316 L-Glutamate [cytosol] + 0.612638 Glycine [cytosol] + 0.215096 GTP [cytosol] + 48.6015 H2O [cytosol] + 0.094738 L-Histidine [cytosol] + 0.290529 L-Isoleucine [cytosol] + 0.195193 potassium [cytosol] + 0.019456 KDO(2)-lipid IV(A) [extracellular space] + 0.450531 L-Leucine [cytosol] + 0.343161 L-Lysine [cytosol] + 0.153686 L-Methionine [cytosol] + 0.008675 magnesium [cytosol] + 0.000223 5,10-Methylenetetrahydrofolate [cytosol] + 0.000691 Mn2+ [cytosol] + 7e-06 Molybdate [cytosol] + 0.013894 two disacharide linked murein units, pentapeptide crosslinked tetrapeptide (A2pm->D-ala) (middle of chain) [periplasm] + 0.001831 Nicotinamide adenine dinucleotide [cytosol] + 0.000447 Nicotinamide adenine dinucleotide phosphate [cytosol] + 0.013013 Ammonium [cytosol] + 0.000323 nickel [cytosol] + 0.017868 phosphatidylethanolamine (dihexadecanoyl, n-C16:0) [cytosol] + 0.045946 phosphatidylethanolamine (dihexadecanoyl, n-C16:0) [periplasm] + 0.054154 phosphatidylethanolamine (dihexadec-9enoyl, n-C16:1) [cytosol] + 0.02106 phosphatidylethanolamine (dihexadec-9enoyl, n-C16:1) [periplasm] + 0.185265 L-Phenylalanine [cytosol] + 0.000223 Protoheme [cytosol] + 0.221055 L-Proline [cytosol] + 0.000223 Pyridoxal 5'-phosphate [cytosol] + 0.000223 Riboflavin [cytosol] + 0.215792 L-Serine [cytosol] + 0.000223 Siroheme [cytosol] + 0.004338 Sulfate [cytosol] + 0.000223 5,6,7,8-Tetrahydrofolate [cytosol] + 0.000223 Thiamine diphosphate [cytosol] + 0.253687 L-Threonine [cytosol] + 0.056843 L-Tryptophan [cytosol] + 0.137896 L-Tyrosine [cytosol] + 5.5e-05 Undecaprenyl diphosphate [cytosol] + 0.144104 UTP [cytosol] + 0.423162 L-Valine [cytosol] + 0.000341 Zinc [cytosol] => 53.95 ADP [cytosol] + 53.95 H+ [cytosol] + 53.9457 Phosphate [cytosol] + 0.773903 Diphosphate [cytosol]